One subsystem of Puniya2021 - Naive CD4+ T cell metabolic model (tkn-tub/bioelectrodynamics), a genome-scale metabolic model of Homo sapiens: 10 reactions and 8 genes.

reaction | equation | compartment | EC | gene rule | PMID
Pyrophasphatase (Dephospho Coenzyme A, Extracellular) | Dephospho Coenzyme A + H2O → AMP + 2 H+ + Pantetheine 4-Phosphate | extracellular | 3.6.1.9 | - | -
Phosphatase, Extracellular | H2O + Pantetheine 4-Phosphate → Orthophosphate + Pantetheine | extracellular | 3.1.3.- | - | -
ATP:Pantothenate 4-Phosphotransferase | ATP + Pantetheine → ADP + H+ + Pantetheine 4-Phosphate | cytoplasm | 2.7.1.33 | PANK3 or PANK2 or PANK1 or PANK4 | -
Phosphopantetheine Adenylyltransferase (Ec 2.7.7.3) | ATP + H+ + Pantetheine 4-Phosphate → Dephospho Coenzyme A + Diphosphate | cytoplasm | - | COASY | -
Dephospho Coenzyme A Kinase | ATP + Dephospho Coenzyme A → ADP + CoA + H+ | cytoplasm | 2.7.1.24 | COASY | -
Dephospho Coenzyme A Nucleotidohydrolase | Dephospho Coenzyme A + H2O ⇌ AMP + 2 H+ + Pantetheine 4-Phosphate | cytoplasm | 3.6.1.9 | ENPP3 or ENPP1 | -
ATP:Pantothenate 4-Phosphotransferase | ATP + Pantetheine → ADP + H+ + Pantetheine 4-Phosphate | mitochondrion | 2.7.1.33 | PANK3 or PANK2 or PANK1 or PANK4 | -
ATP:Pantetheine-4-Phosphate Adenylyltransferase | ATP + H+ + Pantetheine 4-Phosphate → Dephospho Coenzyme A + Diphosphate | mitochondrion | 2.7.7.3 | COASY | -
ATP:Dephospho Coenzyme A 3-Phosphotransferase | ATP + Dephospho Coenzyme A → ADP + CoA + H+ | mitochondrion | 2.7.1.24 | COASY | -
3-Hydroxyisobutyryl Coenzyme A Hydrolase | 3-Hydroxypropanoyl Coenzyme A + H2O → 3-Hydroxypropionate + CoA + H+ | mitochondrion | 3.1.2.4 | HIBCH | -

Subsystem: CoA synthesis